AGORA2 Streptococcus sobrinus TCI 16: Pyruvate metabolism
Organism: Streptococcus sobrinus TCI 16
13 reactions and 17 genes.

- Acetaldehyde + CoA + NAD+ <-> Acetyl-CoA + H+ + NADH in the cytosol. acetaldehyde dehydrogenase (acetylating) (EC 1.2.1.10), encoded by IYY_RS0100010. MetaNetX MNXR353.
- Acetyl-CoA + Carboxybiotin-carboxyl-carrier protein -> Holocarboxylase (biotin covalent bound to Lys residue of apoC) + Malonyl-CoA in the cytosol. Acetyl-CoA:carbon-dioxide ligase (ADP-forming) (EC 6.4.1.2), encoded by IYY_RS0100145 and IYY_RS0100150. MetaNetX MNXR48676.
- Acetyl-CoA + phosphate <-> Acetyl phosphate + CoA in the cytosol. phosphotransacetylase (EC 2.3.1.8), encoded by IYY_RS0104465. MetaNetX MNXR4502.
- Acetate + ATP <-> Acetyl phosphate + ADP in the cytosol. acetate kinase (EC 2.7.2.1), encoded by IYY_RS0102355. MetaNetX MNXR390.
- D-Glyceraldehyde + H+ + NADH <-> Glycerol + NAD+ in the cytosol. alcohol dehydrogenase (glycerol) (EC 1.1.1.1), encoded by IYY_RS0100400 or IYY_RS0100010 or IYY_RS0107975. MetaNetX MNXR68334.
- 2 Ferricytochrome c + L-lactate -> 2 Ferrocytochrome C + 2 H+ + Pyruvate in the cytosol. L-Lactate dehydrogenase, irreversible, encoded by IYY_RS0104490 or IYY_RS0102590.
- CoA + Pyruvate -> Acetyl-CoA + Formate in the cytosol. pyruvate formate lyase (EC 2.3.1.54), encoded by IYY_RS0108270 or IYY_RS0106250. MetaNetX MNXR4175.
- L-lactate + Ubiquinone-8 -> Pyruvate + Ubiquinol-8 in the cytosol. L-Lactate dehydrogenase (ubiquinone) (EC 1.1.2.3), encoded by IYY_RS0102590 or IYY_RS0104490. MetaNetX MNXR55668.
- L-lactate + Menaquinone 8 -> Menaquinol 8 + Pyruvate in the cytosol. L-Lactate dehydrogenase (menaquinone) (EC 1.1.2.3), encoded by IYY_RS0104490 or IYY_RS0102590. MetaNetX MNXR69304.
- H+ + Oxaloacetate + phosphate <-> CO2 + H2O + Phosphoenolpyruvate in the cytosol. phosphoenolpyruvate carboxylase, reversible (EC 4.1.1.31), encoded by IYY_RS0104880. MetaNetX MNXR4381.
- glycerone + Phosphoenolpyruvate -> Dihydroxyacetone phosphate + Pyruvate in the cytosol. Dihydroxyacetone phosphotransferase (EC 2.7.1.121), encoded by IYY_RS0107500 or IYY_RS0107500 or IYY_RS0107495 or IYY_RS0108875. MetaNetX MNXR1539.
- H2O + (R)-S-lactoylglutathionate(1-) -> Reduced glutathione + H+ + D-lactate in the cytosol. Hydroxyacylglutathione Hydrolase (EC 3.1.2.6), encoded by IYY_RS0100430. Rhea 25248; KEGG R01736; MetaNetX MNXR100353.
- Reduced glutathione + methylglyoxal -> (R)-S-lactoylglutathionate(1-) in the cytosol. Lactoylglutathione Lyase (EC 4.4.1.5), encoded by IYY_RS0102805. Rhea 19072; KEGG R02530; MetaNetX MNXR100355.